One subsystem of AGORA2 Staphylococcus aureus subsp aureus MRGR3, a genome-scale metabolic model of Staphylococcus aureus subsp aureus MRGR3, version 2.01: 6 reactions and 6 genes.

reaction | equation | compartment | EC | gene rule | PMID
D-Fructose 1-Phosphate D-Glyceraldehyde-3-Phosphate-Lyase | D-Fructose 1-phosphate ⇌ Dihydroxyacetone phosphate + D-Glyceraldehyde | cytosol | 4.1.2.13 | MRGR3_RS08035 | -
Hexokinase (D-Mannose:ATP) | ATP + D-Mannose → ADP + H+ + D-Mannose 6-phosphate | cytosol | 2.7.1.1, 2.7.1.7 | - | -
Mannose-6-Phosphate Isomerase | D-Mannose 6-phosphate ⇌ D-Fructose 6-phosphate | cytosol | 5.3.1.8 | MRGR3_RS05460 or MRGR3_RS18515 | -
mannitol-1-phosphate 5-dehydrogenase | D-Mannitol 1-phosphate + NAD+ ⇌ D-Fructose 6-phosphate + H+ + NADH | cytosol | 1.1.1.17 | MRGR3_RS18585 | -
Phosphomannomutase | D-Mannose 1-phosphate ⇌ D-Mannose 6-phosphate | cytosol | 5.4.2.8 | MRGR3_RS14765 | -
Hexokinase (D-Fructose:ATP) | ATP + D-Fructose → ADP + D-Fructose 6-phosphate + H+ | cytosol | 2.7.1.1, 2.7.1.4 | MRGR3_RS09835 | -

Subsystem: Fructose and mannose metabolism